A KEGG organism pathway
Organism: Wolbachia endosymbiont of Carposina sasakii (Prokaryotes > Bacteria > Alphaproteobacteria > Wolbachia)
The steps and any description are KEGG's general ones. This genome's genes are matched to them by orthology.

## Reaction sequence 1 (genes listed for only part of it)
Step 1: D-Fructose 6-phosphate => D-Glucosamine 6-phosphate. L-Glutamine + D-Fructose 6-phosphate <=> L-Glutamate + D-Glucosamine 6-phosphate (R00768, EC 2.6.1.16). Catalysed by glutamine---fructose-6-phosphate transaminase (isomerizing): glmS (wCauA_05575).
Step 2: D-Glucosamine 6-phosphate => alpha-D-Glucosamine 1-phosphate. Reaction R02060. No gene is listed for this step.
Step 3: alpha-D-Glucosamine 1-phosphate => N-Acetyl-alpha-D-glucosamine 1-phosphate. Acetyl-CoA + alpha-D-Glucosamine 1-phosphate <=> CoA + N-Acetyl-alpha-D-glucosamine 1-phosphate (R05332, EC 2.3.1.157). Catalysed by bifunctional UDP-N-acetylglucosamine pyrophosphorylase / glucosamine-1-phosphate N-acetyltransferase: glmU (wCauA_02005).
Step 4: N-Acetyl-alpha-D-glucosamine 1-phosphate => UDP-N-acetyl-alpha-D-glucosamine. UTP + N-Acetyl-alpha-D-glucosamine 1-phosphate <=> Diphosphate + UDP-N-acetyl-alpha-D-glucosamine (R00416, EC 2.7.7.23). Catalysed by bifunctional UDP-N-acetylglucosamine pyrophosphorylase / glucosamine-1-phosphate N-acetyltransferase: glmU.
Step 5: UDP-N-acetyl-alpha-D-glucosamine => UDP-N-acetyl-3-(1-carboxyvinyl)-D-glucosamine. Phosphoenolpyruvate + UDP-N-acetyl-alpha-D-glucosamine <=> UDP-N-acetyl-3-(1-carboxyvinyl)-D-glucosamine + Orthophosphate (R00660, EC 2.5.1.7). Catalysed by UDP-N-acetylglucosamine 1-carboxyvinyltransferase: murA (wCauA_00885).
Step 6: UDP-N-acetyl-3-(1-carboxyvinyl)-D-glucosamine => UDP-N-acetylmuramate. UDP-N-acetylmuramate + NAD+ <=> UDP-N-acetyl-3-(1-carboxyvinyl)-D-glucosamine + NADH + H+ (R03191, EC 1.3.1.98). Catalysed by UDP-N-acetylmuramate dehydrogenase: murB (wCauA_05560). Alternatively: UDP-N-acetylmuramate + NADP+ <=> UDP-N-acetyl-3-(1-carboxyvinyl)-D-glucosamine + NADPH + H+ (R03192, EC 1.3.1.98). Catalysed by UDP-N-acetylmuramate dehydrogenase: murB.

## Further reactions
  D-Mannose 6-phosphate <=> D-Mannose 1-phosphate (R01818, EC 5.4.2.8). Catalysed by phosphomannomutase: wCauA_03620.
  UDP-glucose => UDP-glucuronate. UDP-glucose + H2O + 2 NAD+ <=> UDP-glucuronate + 2 NADH + 2 H+ (R00286, EC 1.1.1.22). Catalysed by UDPglucose 6-dehydrogenase: wCauA_05130.

The pathway described above: Biosynthesis of nucleotide sugars - Wolbachia endosymbiont of Carposina sasakii
KEGG pathway wec01250
Class: Pathway map
